# Carbon fixation in photosynthetic organisms - Halomonas sp. NyZ770
KEGG pathway hany00710
Organism: Halomonas sp. NyZ770 (Prokaryotes > Bacteria > other Gammaproteobacteria > Halomonas)
Derived from the reference map by orthology, which does not show that the pathway is active here.
Only part of this genome's gene assignments is listed here.
Class: Metabolism > Energy metabolism

## CAM (Crassulacean acid metabolism), dark (module M00168, complete in this genome)
Step 1: Phosphoenolpyruvate + CO2 => Oxaloacetate. Orthophosphate + Oxaloacetate <=> H2O + Phosphoenolpyruvate + CO2 (R00345, EC 4.1.1.31). Catalysed by phosphoenolpyruvate carboxylase: ppc (LG409_07580).
Step 2: Oxaloacetate => (S)-Malate. (S)-Malate + NAD+ <=> Oxaloacetate + NADH + H+ (R00342, EC 1.1.1.37). Catalysed by malate dehydrogenase: LG409_06000.

## Reductive pentose phosphate cycle (Calvin cycle) (module M00165, partly present)
Step 1: CO2 + D-Ribulose 1,5-bisphosphate => 3-Phospho-D-glycerate. Reaction R00024.
Step 2: 3-Phospho-D-glycerate => 3-Phospho-D-glyceroyl phosphate. Reaction R01512.
Step 3: 3-Phospho-D-glyceroyl phosphate => D-Glyceraldehyde 3-phosphate. D-Glyceraldehyde 3-phosphate + Orthophosphate + NAD+ <=> 3-Phospho-D-glyceroyl phosphate + NADH + H+ (R01061, EC 1.2.1.12). Catalysed by glyceraldehyde 3-phosphate dehydrogenase (phosphorylating): gap (LG409_10765).
Step 4: D-Glyceraldehyde 3-phosphate <=> Glycerone phosphate (R01015, EC 5.3.1.1). Catalysed by triosephosphate isomerase (TIM): tpiA (LG409_01740).
Step 5: D-Glyceraldehyde 3-phosphate + Glycerone phosphate => D-Fructose 1,6-bisphosphate. D-Fructose 1,6-bisphosphate <=> Glycerone phosphate + D-Glyceraldehyde 3-phosphate (R01068, EC 4.1.2.13). Catalysed by fructose-bisphosphate aldolase, class II: fba (LG409_00285).
Step 6: D-Fructose 1,6-bisphosphate => D-Fructose 6-phosphate. Reaction R00762.
Step 7: D-Fructose 6-phosphate + D-Glyceraldehyde 3-phosphate <=> D-Erythrose 4-phosphate + D-Xylulose 5-phosphate (R01067, EC 2.2.1.1). Catalysed by transketolase: tkt (LG409_00310).
Step 8: D-Erythrose 4-phosphate + Glycerone phosphate => Sedoheptulose 1,7-bisphosphate. Sedoheptulose 1,7-bisphosphate <=> Glycerone phosphate + D-Erythrose 4-phosphate (R01829, EC 4.1.2.13). Catalysed by fructose-bisphosphate aldolase, class II: fba.
Step 9: From the product of step 7: D-Erythrose 4-phosphate + D-Fructose 6-phosphate => Sedoheptulose 7-phosphate + D-Glyceraldehyde 3-phosphate. Sedoheptulose 7-phosphate + D-Glyceraldehyde 3-phosphate <=> D-Erythrose 4-phosphate + D-Fructose 6-phosphate (R08575, EC 2.2.1.2). Catalysed by transaldolase: tal (LG409_11230).
Step 10: From the product of step 8: Sedoheptulose 1,7-bisphosphate => Sedoheptulose 7-phosphate. Reaction R01845.
Step 11: Sedoheptulose 7-phosphate + D-Glyceraldehyde 3-phosphate <=> D-Ribose 5-phosphate + D-Xylulose 5-phosphate (R01641, EC 2.2.1.1). Catalysed by transketolase: tkt.
Step 12: D-Ribose 5-phosphate <=> D-Ribulose 5-phosphate (R01056, EC 5.3.1.6). Catalysed by ribose 5-phosphate isomerase A: rpiA (LG409_00140).
Step 13: From the product of step 11: D-Xylulose 5-phosphate => D-Ribulose 5-phosphate. D-Ribulose 5-phosphate <=> D-Xylulose 5-phosphate (R01529, EC 5.1.3.1). Catalysed by ribulose-phosphate 3-epimerase: rpe (LG409_11545).
Step 14: D-Ribulose 5-phosphate => D-Ribulose 1,5-bisphosphate. Reaction R01523.

## Modules complete in this genome
  CAM (Crassulacean acid metabolism), dark (M00168)
